One subsystem of Phycisphaera-mikurensis (paromita98/RECONSTRUCTION-OF-GENOME-SCALE-METABOLIC-MODEL), a genome-scale metabolic model of Phycisphaera mikurensis: 10 reactions and 2 genes.

1. hypoxanthine:NAD+ oxidoreductase, EC 1.17.1.4, 1.1.1.204
   H2O + NAD + HYXN <=> H+ + NADH + XAN  (cytosol)

2. xanthine:NAD+ oxidoreductase, EC 1.17.1.4, 1.1.1.204
   H2O + NAD + XAN <=> H+ + NADH + Urate  (cytosol)

3. Xanthine:oxygen oxidoreductase, EC 1.17.3.2, 1.1.3.22
   H2O + O2 + XAN => H2O2 + Urate  (cytosol)
   Genes: NC_017080_1_3630771_3632297 and NC_017080_1_3632327_3634642

4. Hypoxanthine:oxygen oxidoreductase, EC 1.17.3.2, 1.1.3.22
   H2O + O2 + HYXN => H2O2 + XAN  (cytosol)
   Genes: NC_017080_1_3630771_3632297 and NC_017080_1_3632327_3634642

5. 1-methylxanthine:oxygen oxidoreductase, EC 1.17.3.2, 1.1.3.22
   H2O + O2 + 1-Methylxanthine => H2O2 + 1-Methyluric acid  (cytosol)
   Genes: NC_017080_1_3630771_3632297 and NC_017080_1_3632327_3634642

6. 1,7-dimethylxanthine:oxygen oxidoreductase, EC 1.17.3.2, 1.1.3.22
   H2O + O2 + Paraxanthine => H2O2 + 1,7-Dimethyluric acid  (cytosol)
   Genes: NC_017080_1_3630771_3632297 and NC_017080_1_3632327_3634642

7. 3,7-dimethylxanthine:oxygen oxidoreductase, EC 1.17.3.2, 1.1.3.22
   H2O + O2 + Theobromine => H2O2 + 3,7-Dimethyluric acid  (cytosol)
   Genes: NC_017080_1_3630771_3632297 and NC_017080_1_3632327_3634642

8. 7-methylxanthine:oxygen oxidoreductase, EC 1.17.3.2, 1.1.3.22
   H2O + O2 + 7-Methylxanthine => H2O2 + 7-Methyluric acid  (cytosol)
   Genes: NC_017080_1_3630771_3632297 and NC_017080_1_3632327_3634642

9. 6-mercaptopurin:oxygen oxidoreductase, EC 1.17.3.2, 1.1.3.22
   2 H2O + 2 O2 + Mercaptopurine => 2 H2O2 + 6-Thiourate  (cytosol)
   Genes: NC_017080_1_3630771_3632297 and NC_017080_1_3632327_3634642

10. 4-imidazolone-5-propanoate:oxygen oxidoreductase, EC 1.17.3.2, 1.1.3.22
   H+ + H2O + O2 + 4-Imidazolone-5-propanoate => H2O2 + Hydantoin-propionate  (cytosol)
   Genes: NC_017080_1_3630771_3632297 and NC_017080_1_3632327_3634642

Subsystem: caffeine degradation III (bacteria, via demethylation)